Enterobacter_hormaechei (RamanLab/Metabolic-Modelling-of-the-ISS-Microbiome): Purine metabolism
Organism: Enterobacter hormaechei
8 reactions.
The model file names no subsystems; reactions are grouped by the subsystem or pathway that their identifiers have in BiGG, VMH, KEGG or MetaCyc, so a group may be only a fragment of its pathway.

- 5-Hydroxy-2-oxo-4-ureido-2,5-dihydro-1H-imidazole-5-carboxylate => CO2 + (R)-Allantoin in the cytosol. rxn04457, no gene assigned.
- PPi + AMP + 3 H+ + GMP => ATP + NH3 + XMP in the cytosol. Xanthosine-5'-phosphate:ammonia ligase (AMP-forming) (EC 6.3.5.2, 6.3.4.1), no gene assigned.
- H+ + XMP + PPi => PRPP + XAN in the cytosol. XMP:pyrophosphate phosphoribosyltransferase (EC 2.4.2.8, 2.4.2.22), no gene assigned.
- XAN + O2 + H2O => Urate + H2O2 in the cytosol. Xanthine:oxygen oxidoreductase (EC 1.17.3.2), no gene assigned.
- Urate + H2O + O2 => H2O2 + 5-Hydroxyisourate in the cytosol. Urate:oxygen oxidoreductase (EC 1.7.3.3), no gene assigned.
- Deoxyguanosine + Triphosphate => H2O + dGTP in the cytosol. dGTP triphosphohydrolase (EC 3.1.5.1), no gene assigned.
- H2O + Ureidoglycolate + 2 H+ => 2 NH3 + CO2 + Glyoxalate in the cytosol. (S)-ureidoglycolate amidohydrolase (decarboxylating) (EC 3.5.1.116, 3.5.3.19), no gene assigned.
- 2 H+ + H2O + Urea => CO2 + 2 NH3 in the cytosol. Urea amidohydrolase (EC 3.5.1.5), no gene assigned.